One subsystem of 1316411.3 (emmamglass/PATHGENN), a genome-scale metabolic model of Streptococcus sp. HSISS2: 5 reactions and 7 genes.
The model file names no subsystems; reactions are grouped by the subsystem or pathway that their identifiers have in BiGG, VMH, KEGG or MetaCyc, so a group may be only a fragment of its pathway.
Gene identifiers with a prefix, such as emu:EMQU_2386, appear to be sequence matches in KEGG and can belong to other species.

reaction | equation | compartment | EC | gene rule | PMID
Catechol:oxygen 2,3-oxidoreductase(decyclizing) | Catechol + O2 → 2-Hydroxymuconic semialdehyde + H+ | cytosol | 1.13.11.2 | emu:EMQU_2386 or seqi:A6J79_09520 | -
2-Hydroxymuconate-Semialdehyde Formylhydrolase | H2O + 2-Hydroxymuconic semialdehyde → Formate + H+ + Oxopent-4-enoate | cytosol | 3.7.1.9 | - | -
2,3-dihydroxybenzenesulfonate 2,3-dioxygenase | 3-Sulfocatechol + H2O + O2 → 2-Hydroxymuconate + 2 H+ + Sulfite | cytosol | 1.13.11.2 | emu:EMQU_2386 or seqi:A6J79_09520 | -
4-oxalocrotonate tautomerase | 2-Hydroxymuconate ⇌ 4-Oxalocrotonate | cytosol | 5.3.2.-, 5.3.2.6 | sif:Sinf_0835 | -
4-Carboxymethylbut-3-en-4-olide enol-lactonohydrolase | 3-oxoadipate-enol-lactone + H2O ⇌ 3-Oxoadipate + H+ | cytosol | 3.1.1.24 | seqi:A6J79_05725 or bmet:BMMGA3_14860 or mhi:Mhar_0725 or aon:DEH84_10745 | -

Genes: emu:EMQU_2386, seqi:A6J79_09520, seqi:A6J79_05725, bmet:BMMGA3_14860, mhi:Mhar_0725, aon:DEH84_10745, sif:Sinf_0835

Subsystem: Benzoate degradation